One subsystem of bin_003 (David-Lee86/min-com-choc), a genome-scale metabolic model of an organism or community that the file does not name: 4 reactions and 4 genes.

reaction | equation | compartment | EC | gene rule | PMID
L-glutamate 5-semialdehyde dehydratase (spontaneous) | H+ + H2O + (S)-1-pyrroline-5-carboxylate <=> L-glutamate-5-semialdehyde | cytosol | - | - | -
ATP:L-glutamate 5-phosphotransferase | L-glutamate + ATP => γ-L-glutamyl 5-phosphate + ADP | cytosol | - | bin_003_contig10_436905_438008_- | -
L-Glutamate-5-semialdehyde:NADP+ 5-oxidoreductase (phosphorylationg) | γ-L-glutamyl 5-phosphate + NADPH + H+ => L-glutamate-5-semialdehyde + phosphate + NADP+ | cytosol | - | bin_003_contig10_435506_436894_- | -
L-Proline:NAD+ 5-oxidoreductase | (S)-1-pyrroline-5-carboxylate + NAD(P)H + 2 H+ => L-proline + NAD(P)+ | cytosol | - | (bin_003_contig1_94899_96056_+) or (bin_003_contig10_391861_392673_+) | -

Subsystem: L-proline biosynthesis I